33871.0 (lanl/friendlyNets): Glycolysis / Gluconeogenesis
Organism: Coriobacterium glomerans
13 reactions and 25 genes.
The model file names no subsystems; reactions are grouped by the subsystem or pathway that their identifiers have in BiGG, VMH, KEGG or MetaCyc, so a group may be only a fragment of its pathway.

1. ATP:oxaloacetate carboxy-lyase (transphosphorylating;phosphoenolpyruvate-forming), EC 4.1.1.49
   Oxaloacetate + ATP => CO2 + Phosphoenolpyruvate + ADP  (cytosol)
   Genes: AEB06774.1

2. 2-phospho-D-glycerate hydro-lyase (phosphoenolpyruvate-forming), EC 4.2.1.11
   2-Phospho-D-glycerate <=> H2O + Phosphoenolpyruvate  (cytosol)
   Genes: AEB06344.1

3. Salicin 6-phosphate glucohydrolase, EC 3.2.1.86
   H2O + Salicin-6P => beta-D-Glucose 6-phosphate + Saligenin  (cytosol)
   Genes: AEB07548.1 or AEB07049.1 or AEB07667.1 or AEB07542.1 or AEB07274.1 or AEB07701.1 or AEB06286.1 or AEB07669.1

4. beta-D-Glucose 6-phosphate ketol-isomerase, EC 5.3.1.9
   beta-D-Glucose 6-phosphate <=> D-fructose-6-phosphate  (cytosol)
   Genes: AEB06814.1

5. D-Glyceraldehyde-3-phosphate:NAD+ oxidoreductase(phosphorylating), EC 1.2.1.12, 1.2.1.59
   Glyceraldehyde3-phosphate + NAD + Phosphate <=> 1,3-Bisphospho-D-glycerate + NADH + H+  (cytosol)
   Genes: AEB07356.1

6. ATP:3-phospho-D-glycerate 1-phosphotransferase, EC 2.7.2.3
   ATP + 3-Phosphoglycerate <=> ADP + 1,3-Bisphospho-D-glycerate  (cytosol)
   Genes: AEB07355.1

7. (S)-Lactate:NAD+ oxidoreductase, EC 1.1.1.27
   NAD + L-Lactate <=> NADH + Pyruvate + H+  (cytosol)
   Genes: AEB06833.1 or AEB07607.1

8. ATP:pyruvate 2-O-phosphotransferase, EC 2.7.1.40
   ATP + Pyruvate => ADP + Phosphoenolpyruvate + H+  (cytosol)
   Genes: AEB06441.1

9. D-glyceraldehyde-3-phosphate aldose-ketose-isomerase, EC 5.3.1.1
   Glyceraldehyde3-phosphate <=> Glycerone-phosphate  (cytosol)
   Genes: AEB07354.1

10. Arbutin 6-phosphate glucohydrolase, EC 3.2.1.86
   H2O + Arbutin-6P => Quinol + beta-D-Glucose 6-phosphate  (cytosol)
   Genes: AEB07548.1 or AEB07049.1 or AEB07667.1 or AEB07542.1 or AEB07274.1 or AEB07701.1 or AEB06286.1 or AEB07669.1

11. 2-Phospho-D-glycerate 2,3-phosphomutase, EC 5.4.2.1, 5.4.2.11, 5.4.2.12
   2-Phospho-D-glycerate <=> 3-Phosphoglycerate  (cytosol)
   Genes: AEB07353.1 or AEB06775.1

12. Ethanol:NAD+ oxidoreductase, EC 1.1.1.1, 1.1.1.71
   Ethanol + NAD <=> NADH + H+ + Acetaldehyde  (cytosol)
   Genes: AEB07064.1 or AEB07174.1 or AEB06905.1 or AEB06447.1 or AEB07373.1

13. D-glucose 1-epimerase, EC 5.1.3.3
   D-Glucose <=> beta-D-Glucose  (cytosol)
   Genes: AEB06484.1

Genes: AEB06774.1, AEB06441.1, AEB07548.1, AEB07049.1, AEB07667.1, AEB07542.1, AEB07274.1, AEB07701.1, AEB06286.1, AEB07669.1, AEB07356.1, AEB06814.1, AEB06833.1, AEB07607.1, AEB07354.1, AEB07355.1, AEB07353.1, AEB06775.1, AEB07064.1, AEB07174.1, AEB06905.1, AEB06447.1, AEB07373.1, AEB06344.1, AEB06484.1